Sulfoquinovose metabolism - Saccharolobus solfataricus 98/2
KEGG pathway sol00566
Organism: Saccharolobus solfataricus 98/2 (Prokaryotes > Archaea > Thermoproteota > Saccharolobus)
Projected from a reference pathway through KEGG orthologs, so not all of it need apply to this organism.

Reactions:
  UDP-glucose => UDP-6-sulfoquinovose. UDP-glucose + Sulfite <=> UDP-6-sulfoquinovose + H2O (R05775, EC 3.13.1.1). Catalysed by UDP-sulfoquinovose synthase: Ssol_0393.
  (2R)-3-Sulfolactate <=> 3-Sulfopyruvate. (2R)-3-Sulfolactate + NAD+ <=> 3-Sulfopyruvate + NADH + H+ (R07136, EC 1.1.1.37). Catalysed by malate dehydrogenase: Ssol_0394.
  Links (2R)-3-Sulfolactate and Pyruvate. (2R)-3-Sulfolactate <=> Pyruvate + HSO3- (R07633, EC 4.4.1.24). Catalysed by (2R)-sulfolactate sulfo-lyase subunit alpha: Ssol_2217; (2R)-sulfolactate sulfo-lyase subunit beta: Ssol_2216.
